Alanine and Aspartate Metabolism in Acetobacterium wieringae DSM 1911
Subsystem of EMBL GEMs Acetobacterium wieringae DSM 1911, a genome-scale metabolic model of Acetobacterium wieringae DSM 1911. It holds 6 reactions and 11 genes.
The model file names no subsystems; reactions are grouped by the subsystem or pathway that their identifiers have in BiGG, VMH, KEGG or MetaCyc, so a group may be only a fragment of its pathway.

- L-Alanine ⇌ D-Alanine in the cytosol. Alanine racemase (EC 5.1.1.1), encoded by WP_070369655.1.
- 2-Oxoglutarate + L-Alanine ⇌ L-Glutamate + Pyruvate in the cytosol. L-alanine transaminase (EC 2.6.1.2), encoded by WP_070369501.1 or WP_070370197.1 or WP_070371464.1.
- 2-Oxoglutarate + L-Aspartate ⇌ L-Glutamate + Oxaloacetate in the cytosol. Aspartate transaminase (EC 2.6.1.1), encoded by WP_070369470.1 or WP_070369474.1 or WP_070370197.1 or WP_070370534.1 or WP_070371464.1 or WP_070371973.1.
- L-Asparagine + H2O → L-Aspartate + Ammonium in the cytosol. L-asparaginase (EC 3.5.1.38), encoded by WP_070372679.1.
- L-Aspartate + H2O + O2 → Hydrogen peroxide + Ammonium + Oxaloacetate in the cytosol. L-aspartate oxidase (EC 1.4.3.2), encoded by WP_070370007.1.
- L-Aspartate → Fumarate + Ammonium in the cytosol. L-aspartase (EC 4.3.1.1), encoded by WP_070370874.1.